Cardiolipin Biosynthesis CL(10:0/12:0/15:1(9Z)/27:1(11Z)) (SMP0003006, PW003804)

Organism: Saccharomyces cerevisiae
Category: Metabolite Pathway / Metabolic

Summary:
The biosynthesis of cardiolipin (CL) begins in the endoplasmic reticulum. Glycerone phosphate interacts with an NADPH resulting in the release of NADP and glycerol 3-phosphate. Glycerol 3-phosphate reacts with glycerol-3-phosphate O-acyltransferase resulting in the release of 1-acyl-sn-glycerol 3-phosphate (lysophosphatidic acid or LysoPA). The resulting compound reacts with an acyl-CoA via lysophosphatidate acyltransferase, resulting in the release of a phosphatidic acid (PA or 1,2-diacyl-sn-glycerol 3-phosphate). Phosphatidic acid is transported to the mitochondrial outer membrane. Once in, it gets transported into the mitochondrial inner membrane. The phosphatidic acid reacts with cytidine triphosphate through a phosphatidate cytidyltransferase resulting in the release of a CDP-diacylglycerol (CDP-DG). The resulting compound reacts with a glycerol 3-phosphate through a CDP-diacylglycerol-glycerol-3-phosphate 3-phosphatidyltransferase resulting in the release of cytidine monophosphate and phosphatidylglycerophosphate (PGP). PGP reacts with phosphatidylglycerophosphatase GEP4 resulting in the release of phosphatidylglycerol (PG). PG reacts with a CDP-DG through a cardiolipin synthase resulting in the release of CL and cytidine monophosphate. Cardiolipin remodelling begins with the removal of an acyl chain to form 1-monolysocardiolipin (1-MLCL) via the lipase Cld1p. This is followed by the enzyme Taz1p transferring an acyl chain from a phospholipid (e.g. phosphatidylcholine) to reform cardiolipin.

Reactions:
1. Hydrogen Ion + Glycerone phosphate + NADPH => NADP + Glycerol 3-phosphate
2. (2E)-Hexadecenoyl-CoA + Glycerol 3-phosphate => Coenzyme A + 1-palmitoylglycerol 3-phosphate; catalysed by Glycerol-3-phosphate O-acyltransferase (GPT2, SCT1)
3. Palmityl-CoA + 1-palmitoylglycerol 3-phosphate => Coenzyme A + PA(10:0/12:0); catalysed by oleoyl-CoA: lysophosphatidate acyltransferase (LOA1, ALE1, TGL4, SLC1, TGL5)
4. Transport: PA(10:0/12:0) [Endoplasmic Reticulum] => PA(10:0/12:0) [Mitochondrial Outer Membrane]; transporter: ERMES COMPLEX (MMM1, MDM12, MDM10, MDM34)
5. Transport: PA(10:0/12:0) [Mitochondrial Outer Membrane] => PA(10:0/12:0) [Inner Membrane]; transporter: Ups1/Mdm35p heterodimer (UPS1, MDM35)
6. PA(10:0/12:0) + Cytidine triphosphate + Hydrogen Ion => CDP-DG(10:0/12:0) + Pyrophosphate; catalysed by Phosphatidate cytidylyltransferase (CDS1, TAM41); EC 2.7.7.41
7. CDP-DG(10:0/12:0) + Glycerol 3-phosphate => Cytidine monophosphate + PGP(16:0/16:0) + Hydrogen Ion; catalysed by CDP-diacylglycerol--glycerol-3-phosphate 3-phosphatidyltransferase (PGS1); EC 2.7.8.5
8. Water + PGP(16:0/16:0) => PG(16:0/16:0) + Phosphate; catalysed by Phosphatidylglycerophosphatase GEP4, mitochondrial (GEP4); EC 3.1.3.27
9. PG(16:0/16:0) + CDP-DG(15:1(9Z)/27:1(11Z)) => Cytidine monophosphate + Hydrogen Ion + CL(10:0/12:0/15:1(9Z)/27:1(11Z)); catalysed by Cardiolipin synthase (CMP-forming) (CRD1); EC 2.7.8.41
10. CL(10:0/12:0/15:1(9Z)/27:1(11Z)) => CL(10:0/12:0/15:1(9Z)/27:1(11Z)) (the change is not specified)
11. CL(10:0/12:0/15:1(9Z)/27:1(11Z)) => 1-MLCL(0:0/16:0/16:0/16:0); catalysed by lipase Cldp1 (CENPK1137D_3078)
12. 1-MLCL(0:0/16:0/16:0/16:0) => 2-MLCL(16:0/16:0/16:0/0:0)
13. 2-MLCL(16:0/16:0/16:0/0:0) => 2-MLCL(16:0/16:0/16:0/0:0) (the change is not specified)
14. 2-MLCL(16:0/16:0/16:0/0:0) => CL(10:0/12:0/15:1(9Z)/27:1(11Z)); catalysed by transacylase Taz1p (CENPK1137D_1833)

Proteins:
Glycerol-3-phosphate O-acyltransferase 2 (GPT2, P36148); Glycerol-3-phosphate O-acyltransferase 1 (SCT1, P32784); acyl-CoA:lyso-phospholipid acyltransferase (ALE1, Q08548); Probable 1-acyl-sn-glycerol-3-phosphate acyltransferase (SLC1, P33333); Lipase 4 (TGL4, P36165); Lysophosphatidic acid:oleoyl-CoA acyltransferase 1 (LOA1, Q06508); Lipase 5 (TGL5, Q12043); CDP-diacylglycerol--glycerol-3-phosphate 3-phosphatidyltransferase (PGS1, P25578); Phosphatidate cytidylyltransferase, mitochondrial (TAM41, P53230); Phosphatidylglycerophosphatase GEP4, mitochondrial (GEP4, P38812); Protein UPS1, mitochondrial (UPS1, Q05776); Mitochondrial distribution and morphology protein 34 (MDM34, P53083); Phosphatidate cytidylyltransferase (CDS1, P38221); Mitochondrial distribution and morphology protein 35 (MDM35, O60200); Maintenance of mitochondrial morphology protein 1 (MMM1, P41800); Mitochondrial distribution and morphology protein 10 (MDM10, P18409); Mitochondrial distribution and morphology protein 12 (MDM12, Q92328); Cardiolipin synthase (CMP-forming) (CRD1, Q07560); lipase Cldp1 (CENPK1137D_3078, N1P9W4); transacylase Taz1p (CENPK1137D_1833, N1NWI7)

Metabolites:
(2E)-Hexadecenoyl-CoA; 1-MLCL(0:0/16:0/16:0/16:0); 1-palmitoylglycerol 3-phosphate; 2-MLCL(16:0/16:0/16:0/0:0); CDP-DG(10:0/12:0); CDP-DG(15:1(9Z)/27:1(11Z)); CL(10:0/12:0/15:1(9Z)/27:1(11Z)); Coenzyme A; Cytidine monophosphate; Cytidine triphosphate; Glycerol 3-phosphate; Glycerone phosphate; Hydrogen Ion; NADP; NADPH; PA(10:0/12:0); PG(16:0/16:0); PGP(16:0/16:0); Palmityl-CoA; Phosphate; Pyrophosphate; Water

References:
PMID 8196651, PMID 7961476, PMID 15210723, PMID 7476212, PMID 8789261, PMID 9169874, PMID 11544256, PMID 8196765, PMID 24374639, PMID 7608137, PMID 1332308, PMID 8972579, PMID 8203164